Pathway: beta-Lactam resistance - Corynebacterium ulcerans BR-AD22
KEGG pathway cul01501
Organism: Corynebacterium ulcerans BR-AD22 (Prokaryotes > Bacteria > Actinomycetota > Corynebacterium)
The steps and any description are KEGG's general ones. This genome's genes are matched to them by orthology.
Class: Human Diseases > Drug resistance: antimicrobial

The beta-lactam antibiotics are the most widely used group of antibiotics, which exert their effect by interfering with the structural crosslinking of peptidoglycans in bacterial cell walls. Over the past decades, a rapid increase in the number of beta-lactam-resistant clinical isolates is observed. Bacterial resistance to beta-lactam antibiotics can be achieved by any of the following strategies: producing inactivating enzymes called beta-lactamases, altering the beta-lactam targets of penicillin-binding proteins (PBPs), reducing transport of beta-lactams into the periplasmic space via changes in porins, and using the mechanisms for exclusion of beta-lactams by way of efflux pumps. Resistance may result from intrinsic properties of organisms, through gene mutations, and through plasmid- and transposon-specified genes.

Interactions and regulation (reference wiring, genes placed by orthology)
Key: -> activation, -| inhibition, => induced expression, =| repressed expression, --- binding, -+- dissociation, ..> indirect effect, -/- lost interaction, ... state change.
beta-Lactam antibiotics -| ftsI
beta-Lactam antibiotics -> CULC22_00817 [oppA] group (CULC22_00817 [oppA], CULC22_00818 [oppB], CULC22_00819 [oppC], CULC22_00820 [oppF]) (indirect effect)
CULC22_00817 [oppA] group -> CULC22_02170 [nagZ] (indirect effect)

Genes
CULC22_02170: putative secreted protein [K01207; EC 3.2.1.52]
CULC22_00817: putative secreted protein [K15580]
CULC22_00818: putative membrane protein [K15581]
CULC22_00819: putative membrane protein [K15582]
CULC22_00820: hypothetical protein [K10823]
ftsI (CULC22_01518): penicillin-binding protein [K03587; EC 3.4.16.4]
